PWY-8413 in an organism or community that the file does not name
Subsystem of agita_genomic (mishakula-group/Dechloromonas_agitata_GSM), a genome-scale metabolic model of an organism or community that the file does not name. It holds 25 reactions and 1 gene.

reaction | equation | compartment | EC | gene rule | PMID
Phosphatidylcholine 2-acylhydrolase | H2O-c0 + Lecithin-c0 <=> H+-c0 + Carboxylic acid-c0 + 2-Lysolecithin | cytosol | 3.1.1.4 | NZ_KI912532_1_2505450_2504419 | -
Plasmenylethanolamine 2-acylhydrolase | H2O-c0 + Plasmenylethanolamine <=> H+-c0 + Carboxylic acid-c0 + 1-Alkenylglycerophosphoethanolamine | cytosol | 3.1.1.4 | NZ_KI912532_1_2505450_2504419 | -
Plasmanylcholine 2-acylhydrolase | H2O-c0 + 1-Radyl-2-acyl-sn-glycero-3-phosphocholine <=> H+-c0 + Carboxylic acid-c0 + 1-Alkyl-sn-glycero-3-phosphocholine-c0 | cytosol | 3.1.1.4 | NZ_KI912532_1_2505450_2504419 | -
Plasmenylcholine 2-acylhydrolase | H2O-c0 + Plasmenylcholine <=> H+-c0 + Carboxylic acid-c0 + 1-Alkenylglycerophosphocholine | cytosol | 3.1.1.4 | NZ_KI912532_1_2505450_2504419 | -
Plasmenylcholine 2-acylhydrolase | H2O-c0 + Plasmenylcholine <=> H+-c0 + Alkanate + 1-Alkenylglycerophosphocholine | cytosol | 3.1.1.4 | NZ_KI912532_1_2505450_2504419 | -
Phospholipase A2 (phosphatidate, n-C12:0) (periplasm) | H2O-c0 + 1,2-didodecanoyl-sn-glycerol 3-phosphate-c0 => 2 H+-c0 + ddca + 1-dodecanoyl-sn-glycerol 3-phosphate-c0 | cytosol | 3.1.1.4 | NZ_KI912532_1_2505450_2504419 | -
Phospholipase A2 (phosphatidate, n-C14:0) (periplasm) | H2O-c0 + 1,2-ditetradecanoyl-sn-glycerol 3-phosphate-c0 => 2 H+-c0 + Myristic acid + 1-tetradecanoyl-sn-glycerol 3-phosphate-c0 | cytosol | 3.1.1.4 | NZ_KI912532_1_2505450_2504419 | -
Phospholipase A2 (phosphatidate, n-C14:1) (periplasm) | H2O-c0 + 1,2-ditetradec-7-enoyl-sn-glycerol 3-phosphate-c0 => H+-c0 + tetradecenoate + 1-tetradec-7-enoyl-sn-glycerol 3-phosphate-c0 | cytosol | 3.1.1.4 | NZ_KI912532_1_2505450_2504419 | -
Phospholipase A2 (phosphatidate, n-C16:0) (periplasm) | H2O-c0 + 1,2-dihexadecanoyl-sn-glycerol 3-phosphate-c0 => H+-c0 + Palmitate-c0 + 1-hexadecanoyl-sn-glycerol 3-phosphate-c0 | cytosol | 3.1.1.4 | NZ_KI912532_1_2505450_2504419 | -
Phospholipase A2 (phosphatidate, n-C16:1) (periplasm) | H2O-c0 + 1,2-dihexadec-9-enoyl-sn-glycerol 3-phosphate-c0 => H+-c0 + hexadecenoate + 1-hexadec-9-enoyl-sn-glycerol 3-phosphate-c0 | cytosol | 3.1.1.4 | NZ_KI912532_1_2505450_2504419 | -
Phospholipase A2 (phosphatidate, n-C18:0) (periplasm) | H2O-c0 + 1,2-dioctadecanoyl-sn-glycerol 3-phosphate-c0 => 2 H+-c0 + ocdca-c0 + 1-octadecanoyl-sn-glycerol 3-phosphate-c0 | cytosol | 3.1.1.4 | NZ_KI912532_1_2505450_2504419 | -
Phospholipase A2 (phosphatidate, n-C18:1) (periplasm) | H2O-c0 + 1,2-dioctadec-11-enoyl-sn-glycerol 3-phosphate-c0 => H+-c0 + octadecenoate + 1-octadec-11-enoyl-sn-glycerol 3-phosphate-c0 | cytosol | 3.1.1.4 | NZ_KI912532_1_2505450_2504419 | -
Phospholipase A2 (phosphatidylethanolamine, n-C12:0) (periplasm) | H2O-c0 + phosphatidylethanolamine didodecanoyl => H+-c0 + ddca + 1-Acyl-sn-glycero-3-phosphoethanolamine dodecanoyl | cytosol | 3.1.1.4 | NZ_KI912532_1_2505450_2504419 | -
Phospholipase A2 (phosphatidylethanolamine, n-C14:0) (periplasm) | H2O-c0 + phosphatidylethanolamine ditetradecanoyl => H+-c0 + Myristic acid + 1-Acyl-sn-glycero-3-phosphoethanolamine tetradecanoyl | cytosol | 3.1.1.4 | NZ_KI912532_1_2505450_2504419 | -
Phospholipase A2 (phosphatidylethanolamine, n-C14:1) (periplasm) | H2O-c0 + phosphatidylethanolamine ditetradec-7-enoyl => H+-c0 + tetradecenoate + 1-Acyl-sn-glycero-3-phosphoethanolamine tetradec-7-enoyl | cytosol | 3.1.1.4 | NZ_KI912532_1_2505450_2504419 | -
Phospholipase A2 (phosphatidylethanolamine, n-C16:0) (periplasm) | H2O-c0 + phosphatidylethanolamine dihexadecanoyl-c0 => H+-c0 + Palmitate-c0 + 1-Acyl-sn-glycero-3-phosphoethanolamine hexadecanoyl | cytosol | 3.1.1.4 | NZ_KI912532_1_2505450_2504419 | -
Phospholipase A2 (phosphatidylethanolamine, n-C16:1) (periplasm) | H2O-c0 + phosphatidylethanolamine dihexadec-9enoyl => H+-c0 + hexadecenoate + 1-Acyl-sn-glycero-3-phosphoethanolamine hexadec-9-enoyl | cytosol | 3.1.1.4 | NZ_KI912532_1_2505450_2504419 | -
Phospholipase A2 (phosphatidylethanolamine, n-C18:1) (periplasm) | H2O-c0 + phosphatidylethanolamine dioctadec-11-enoyl => H+-c0 + octadecenoate + L-2-Lysophosphatidylethanolamine | cytosol | 3.1.1.4 | NZ_KI912532_1_2505450_2504419 | -
Phospholipase A2 (phosphatidylglycerol, n-C12:0) (periplasm) | H2O-c0 + Phosphatidylglycerol didodecanoyl => H+-c0 + ddca + 1-Acyl-sn-glycero-3-phosphoglycerol dodecanoyl | cytosol | 3.1.1.4 | NZ_KI912532_1_2505450_2504419 | -
Phospholipase A2 (phosphatidylglycerol, n-C14:0) (periplasm) | H2O-c0 + Phosphatidylglycerol ditetradecanoyl => H+-c0 + Myristic acid + 1-Acyl-sn-glycero-3-phosphoglycerol tetradecanoyl | cytosol | 3.1.1.4 | NZ_KI912532_1_2505450_2504419 | -
Phospholipase A2 (phosphatidylglycerol, n-C14:1) (periplasm) | H2O-c0 + Phosphatidylglycerol ditetradec-7-enoyl => H+-c0 + tetradecenoate + 1-Acyl-sn-glycero-3-phosphoglycerol tetradec-7-enoyl | cytosol | 3.1.1.4 | NZ_KI912532_1_2505450_2504419 | -
Phospholipase A2 (phosphatidylglycerol, n-C16:0) (periplasm) | H2O-c0 + Phosphatidylglycerol dihexadecanoyl-c0 => H+-c0 + Palmitate-c0 + 1-Acyl-sn-glycero-3-phosphoglycerol hexadecanoyl | cytosol | 3.1.1.4 | NZ_KI912532_1_2505450_2504419 | -
Phospholipase A2 (phosphatidylglycerol, n-C16:1) (periplasm) | H2O-c0 + Phosphatidylglycerol dihexadec-9-enoyl-c0 => H+-c0 + hexadecenoate + 1-Acyl-sn-glycero-3-phosphoglycerol hexadec-9-enoyl | cytosol | 3.1.1.4 | NZ_KI912532_1_2505450_2504419 | -
Phospholipase A2 (phosphatidylglycerol, n-C18:0) (periplasm) | H2O-c0 + Phosphatidylglycerol dioctadecanoyl-c0 => H+-c0 + ocdca-c0 + 1-Acyl-sn-glycero-3-phosphoglycerol octadecanoyl | cytosol | 3.1.1.4 | NZ_KI912532_1_2505450_2504419 | -
Phospholipase A2 (phosphatidylglycerol, n-C18:1) (periplasm) | H2O-c0 + Phosphatidylglycerol dioctadec-11-enoyl => H+-c0 + octadecenoate + 1-Acyl-sn-glycero-3-phosphoglycerol octadec-11-enoyl | cytosol | 3.1.1.4 | NZ_KI912532_1_2505450_2504419 | -